bin_003 (David-Lee86/min-com-choc): CDP-4-dehydro-3,6-dideoxy-D-glucose biosynthesis
Organism: an organism or community that the file does not name
3 reactions and 1 gene.

reaction | equation | compartment | EC | gene rule | PMID
2.7.7.33-RXN: CTP:D-glucose-1-phosphate cytidylyltransferase | H+ + α-D-glucopyranose 1-phosphate + CTP → CDP-α-D-glucose + diphosphate | cytosol | - | - | -
CDP-GLUCOSE-46-DEHYDRATASE-RXN: CDPglucose 4,6-hydro-lyase | CDP-α-D-glucose → H2O + CDP-4-dehydro-6-deoxy-α-D-glucose | cytosol | - | - | -
1.17.1.1-RXN: CDP-4-dehydro-3,6-dideoxy-D-glucose:NAD+ 3-oxydoreductase | CDP-4-dehydro-6-deoxy-α-D-glucose + NAD(P)H + H+ → CDP-4-dehydro-3,6-dideoxy-α-D-glucose + NAD(P)+ + H2O | cytosol | - | bin_003_contig7_9824_10525_- | -